Pathway: Metabolic pathways - Halorubrum sp. BOL3-1 (part 4 of 5)
KEGG pathway halb01100
Organism: Halorubrum sp. BOL3-1 (Prokaryotes > Archaea > Methanobacteriota > Halorubrum)
Genes are placed on KEGG's reference pathway by orthology. The organism may not use every step.

## Further reactions
- Precorrin 2 <=> Precorrin 3A. S-Adenosyl-L-methionine + Precorrin 2 <=> S-Adenosyl-L-homocysteine + Precorrin 3A + H+ (R03948, EC 2.1.1.130). Catalysed by precorrin-2/cobalt-factor-2 C20-methyltransferase: EKH57_04205.
- Hydrogenobyrinate <=> Hydrogenobyrinate a,c diamide. Hydrogenobyrinate + 2 L-Glutamine + 2 ATP + 2 H2O <=> Hydrogenobyrinate a,c diamide + 2 Orthophosphate + 2 L-Glutamate + 2 ADP (R05224, EC 6.3.5.9). Catalysed by cobyrinic acid a,c-diamide synthase: EKH57_09550.
- L-Glutamate <=> L-Glutamyl-tRNA(Glu). tRNA(Glu) + L-Glutamate + ATP <=> L-Glutamyl-tRNA(Glu) + Diphosphate + AMP (R05578, EC 6.1.1.17). Catalysed by glutamyl-tRNA synthetase: EKH57_13405.
- 2-Phosphoglycolate <=> Glycolate. 2-Phosphoglycolate + H2O <=> Glycolate + Orthophosphate (R01334, EC 3.1.3.18). Catalysed by phosphoglycolate phosphatase: EKH57_12780, EKH57_14305, EKH57_14685; phosphoglycolate phosphatase: EKH57_06210.
- Glyoxylate + L-Glutamate <=> 2-Oxoglutarate + Glycine. Glycine + 2-Oxoglutarate <=> Glyoxylate + L-Glutamate (R00372, EC 2.6.1.44). Catalysed by alanine-glyoxylate transaminase / serine-glyoxylate transaminase / serine-pyruvate transaminase: EKH57_04820.
- Glyoxylate <=> Glycine. L-Alanine + Glyoxylate <=> Pyruvate + Glycine (R00369, EC 2.6.1.44). Catalysed by alanine-glyoxylate transaminase / serine-glyoxylate transaminase / serine-pyruvate transaminase: EKH57_04820.
- 3-Ketoglutaryl-[acp] methyl ester <=> 3-Hydroxyglutaryl-[acp] methyl ester. 3-Ketoglutaryl-[acp] methyl ester + NADPH + H+ <=> 3-Hydroxyglutaryl-[acp] methyl ester + NADP+ (R10116, EC 1.1.1.100). Catalysed by 3-oxoacyl-[acyl-carrier protein] reductase: EKH57_01895, EKH57_14615.
- 3-Ketopimeloyl-[acp] methyl ester <=> 3-Hydroxypimeloyl-[acp] methyl ester. 3-Ketopimeloyl-[acp] methyl ester + NADPH + H+ <=> 3-Hydroxypimeloyl-[acp] methyl ester + NADP+ (R10120, EC 1.1.1.100). Catalysed by 3-oxoacyl-[acyl-carrier protein] reductase: EKH57_01895, EKH57_14615.
- (3S)-3-Hydroxyadipyl-CoA <=> 3-Oxoadipyl-CoA. (3S)-3-Hydroxyadipyl-CoA + NAD+ <=> 3-Oxoadipyl-CoA + NADH + H+ (R06941, EC 1.1.1.157). Catalysed by 3-hydroxybutyryl-CoA dehydrogenase: EKH57_12875.
- 3-Oxoadipyl-CoA <=> Succinyl-CoA. Succinyl-CoA + Acetyl-CoA <=> CoA + 3-Oxoadipyl-CoA (R00829, EC 2.3.1.16). Catalysed by acetyl-CoA acyltransferase: EKH57_01720.
- 3-Hydroxy-L-kynurenine <=> 3-Hydroxyanthranilate. 3-Hydroxy-L-kynurenine + H2O <=> 3-Hydroxyanthranilate + L-Alanine (R02668, EC 3.7.1.3). Catalysed by kynureninase: kynU (EKH57_10165).
- L-Leucine <=> 4-Methyl-2-oxopentanoate. L-Leucine + 2-Oxoglutarate <=> 4-Methyl-2-oxopentanoate + L-Glutamate (R01090, EC 2.6.1.42). Catalysed by branched-chain amino acid aminotransferase: EKH57_08655, EKH57_10350.
- 3-Methylbutanoyl-CoA <=> 3-Methylcrotonyl-CoA. 3-Methylbutanoyl-CoA + FAD <=> 3-Methylcrotonyl-CoA + FADH2 (R04095, EC 1.3.8.7). Catalysed by acyl-CoA dehydrogenase: EKH57_02530, EKH57_03705.
- D-Mannose 6-phosphate <=> D-Mannose 1-phosphate (R01818, EC 5.4.2.8). Catalysed by phosphomannomutase / phosphoglucomutase: glmM.
- Oxaloacetate <=> L-Aspartate. L-Aspartate + 2-Oxoglutarate <=> Oxaloacetate + L-Glutamate (R00355, EC 2.6.1.1). Catalysed by aspartate aminotransferase: EKH57_03000, EKH57_06960.
- 5-Formyl-5,6,7,8-tetrahydromethanopterin <=> 5,10-Methenyltetrahydromethanopterin. 5,10-Methenyltetrahydromethanopterin + H2O <=> 5-Formyl-5,6,7,8-tetrahydromethanopterin + H+ (R03464, EC 3.5.4.27). Catalysed by methenyltetrahydromethanopterin cyclohydrolase: EKH57_03305.
- 5,10-Methylenetetrahydromethanopterin <=> 5-Methyl-5,6,7,8-tetrahydromethanopterin. 5,10-Methylenetetrahydromethanopterin + Reduced coenzyme F420 <=> 5-Methyl-5,6,7,8-tetrahydromethanopterin + Coenzyme F420 (R04464, EC 1.5.98.2). Catalysed by 5,10-methylenetetrahydromethanopterin reductase: EKH57_01810.
- Coenzyme M 7-mercaptoheptanoylthreonine-phosphate heterodisulfide <=> Coenzyme B + Coenzyme M. Coenzyme B + Coenzyme M + 2 Reduced ferredoxin + 2 CO2 + 2 H+ <=> Coenzyme M 7-mercaptoheptanoylthreonine-phosphate heterodisulfide + 2 Oxidized ferredoxin + 2 Formate (R11944, EC 1.8.98.6). Catalysed by formate dehydrogenase (coenzyme F420) alpha subunit: EKH57_00640, EKH57_15440.
- N-Acetyl-L-citrulline <=> L-Citrulline. N-Acetyl-L-citrulline + H2O <=> Acetate + L-Citrulline (R09107, EC 3.5.1.16). Catalysed by acetylornithine deacetylase: EKH57_03510.
- Indoleglycerol phosphate <=> Indole. Indoleglycerol phosphate <=> Indole + D-Glyceraldehyde 3-phosphate (R02340, EC 4.2.1.20). Catalysed by tryptophan synthase alpha chain: EKH57_03860; tryptophan synthase beta chain: trpB.
- 7,8-Dihydroneopterin 3'-triphosphate <=> 6-Carboxy-5,6,7,8-tetrahydropterin. 7,8-Dihydroneopterin 3'-triphosphate + H2O <=> 6-Carboxy-5,6,7,8-tetrahydropterin + Acetaldehyde + Triphosphate (R09959, EC 4.1.2.50). Catalysed by 6-pyruvoyltetrahydropterin/6-carboxytetrahydropterin synthase: EKH57_07655.
- 3-Dehydroquinate <=> 3-Dehydroshikimate. 3-Dehydroquinate <=> 3-Dehydroshikimate + H2O (R03084, EC 4.2.1.10). Catalysed by 3-dehydroquinate dehydratase I: EKH57_08380.
- 3-Dehydroshikimate <=> Shikimate. Shikimate + NADP+ <=> 3-Dehydroshikimate + NADPH + H+ (R02413, EC 1.1.1.25). Catalysed by shikimate dehydrogenase: EKH57_08630.
- Shikimate <=> Shikimate 3-phosphate. ATP + Shikimate <=> ADP + Shikimate 3-phosphate (R02412, EC 2.7.1.71). Catalysed by shikimate kinase: EKH57_14805.
- 5-O-(1-Carboxyvinyl)-3-phosphoshikimate <=> Chorismate. 5-O-(1-Carboxyvinyl)-3-phosphoshikimate <=> Chorismate + Orthophosphate (R01714, EC 4.2.3.5). Catalysed by chorismate synthase: EKH57_04880.
- Acetate <=> Acetyl-CoA. ATP + Acetate + CoA <=> AMP + Diphosphate + Acetyl-CoA (R00235, EC 6.2.1.1). Catalysed by acetyl-CoA synthetase: EKH57_03345, acs (EKH57_03790), acs (EKH57_03805).
- 5,10-Methylenetetrahydrofolate <=> 5-Methyltetrahydrofolate. 5-Methyltetrahydrofolate + NAD+ <=> 5,10-Methylenetetrahydrofolate + NADH + H+ (R07168, EC 1.5.1.54). Catalysed by methylenetetrahydrofolate reductase (NADH): EKH57_15460.
- IMP <=> Inosine. IMP + H2O <=> Inosine + Orthophosphate (R01126, EC 3.1.3.5). Catalysed by 5'-nucleotidase: EKH57_15655; 5'/3'-nucleotidase: surE (EKH57_03210), surE (EKH57_13395); 5'-nucleotidase / UDP-sugar diphosphatase: EKH57_02920.
- AMP <=> Adenosine. AMP + H2O <=> Adenosine + Orthophosphate (R00183, EC 3.1.3.5). Catalysed by 5'-nucleotidase: EKH57_15655; 5'/3'-nucleotidase: surE; 5'-nucleotidase / UDP-sugar diphosphatase: EKH57_02920.
- 2-trans,6-trans-Farnesal <=> Farnesoic acid. 2-trans,6-trans-Farnesal + NAD+ + H2O <=> Farnesoic acid + NADH + H+ (R08146, EC 1.2.1.3). Catalysed by aldehyde dehydrogenase (NAD+): EKH57_06470.
- 3-Ureidopropionate <=> beta-Alanine. 3-Ureidopropionate + H2O <=> beta-Alanine + CO2 + Ammonia (R00905, EC 3.5.1.6). Catalysed by beta-ureidopropionase / N-carbamoyl-L-amino-acid hydrolase: EKH57_02580.
- (R)-3-Ureidoisobutyrate <=> (R)-3-Amino-2-methylpropanoate. (R)-3-Ureidoisobutyrate + H2O <=> (R)-3-Amino-2-methylpropanoate + CO2 + Ammonia (R04666, EC 3.5.1.6). Catalysed by beta-ureidopropionase / N-carbamoyl-L-amino-acid hydrolase: EKH57_02580.
- Isocitrate <=> Glyoxylate. Isocitrate <=> Succinate + Glyoxylate (R00479, EC 4.1.3.1). Catalysed by isocitrate/methylisocitrate lyase: EKH57_01740.
- L-Threonine <=> 2-Oxobutanoate. L-Threonine <=> 2-Oxobutanoate + Ammonia (R00996, EC 4.3.1.19). Catalysed by threonine dehydratase: EKH57_09430, EKH57_10045, EKH57_15485.
- L-Homocysteine <=> L-Cystathionine. O-Acetyl-L-serine + L-Homocysteine <=> L-Cystathionine + Acetate (R10305, EC 2.5.1.134). Catalysed by cystathionine beta-synthase (O-acetyl-L-serine): EKH57_04805.
- L-Cystathionine <=> L-Cysteine. L-Cystathionine + H2O <=> L-Cysteine + Ammonia + 2-Oxobutanoate (R01001, EC 4.4.1.1). Catalysed by cystathionine gamma-lyase: EKH57_02720.
- 7,8-Dihydroneopterin 3'-triphosphate <=> 6-Pyruvoyltetrahydropterin. 7,8-Dihydroneopterin 3'-triphosphate <=> 6-Pyruvoyltetrahydropterin + Triphosphate (R04286, EC 4.2.3.12). Catalysed by 6-pyruvoyltetrahydropterin/6-carboxytetrahydropterin synthase: EKH57_07655.
- L-Tyrosine <=> Tyramine. L-Tyrosine <=> Tyramine + CO2 (R00736, EC 4.1.1.25). Catalysed by tyrosine decarboxylase / aspartate 1-decarboxylase: mfnA (EKH57_08460).
- Ammonia <=> L-Glutamine. ATP + L-Glutamate + Ammonia <=> ADP + Orthophosphate + L-Glutamine (R00253, EC 6.3.1.2). Catalysed by glutamine synthetase: glnA (EKH57_13085).
- Very-long-chain acyl-CoA <=> Very-long-chain alpha-carboxyacyl-CoA. ATP + Very-long-chain acyl-CoA + HCO3- <=> ADP + Orthophosphate + Very-long-chain alpha-carboxyacyl-CoA (R13256, EC 6.4.1.-). Catalysed by acetyl-CoA/propionyl-CoA/long-chain acyl-CoA carboxylase, biotin carboxylase, biotin carboxyl carrier protein: EKH57_12375.
- (2R)-3-Sulfolactate <=> 3-Sulfopyruvate. (2R)-3-Sulfolactate + NAD+ <=> 3-Sulfopyruvate + NADH + H+ (R07136, EC 1.1.1.37). Catalysed by malate dehydrogenase: EKH57_11085.
- N-Acetylornithine <=> L-Ornithine. N-Acetylornithine + H2O <=> Acetate + L-Ornithine (R00669, EC 3.5.1.16). Catalysed by acetylornithine deacetylase: EKH57_03510.
- L-Arginine <=> L-Ornithine + Urea. L-Arginine + H2O <=> L-Ornithine + Urea (R00551, EC 3.5.3.1). Catalysed by arginase: rocF (EKH57_07540).
- D-Glyceraldehyde <=> D-Glycerate. D-Glyceraldehyde + H2O + Oxidized ferredoxin <=> D-Glycerate + H+ + Reduced ferredoxin (R08571, EC 1.2.7.5). Catalysed by aldehyde:ferredoxin oxidoreductase: EKH57_02925, EKH57_13970, EKH57_15380.
- D-Mannonate <=> 2-Dehydro-3-deoxy-D-gluconate. D-Mannonate <=> 2-Dehydro-3-deoxy-D-gluconate + H2O (R05606, EC 4.2.1.8). Catalysed by mannonate dehydratase: EKH57_15610.
- L-Aspartate <=> beta-Alanine. L-Aspartate <=> beta-Alanine + CO2 (R00489, EC 4.1.1.11). Catalysed by tyrosine decarboxylase / aspartate 1-decarboxylase: mfnA.
- Acetyl-CoA + Malonyl-[acyl-carrier protein] <=> Acetoacetyl-[acp]. Acetyl-CoA + Malonyl-[acyl-carrier protein] <=> Acetoacetyl-[acp] + CoA + CO2 (R10707, EC 2.3.1.180). Catalysed by 3-oxoacyl-[acyl-carrier-protein] synthase III: EKH57_01960.
- 3-Aminopropanal <=> beta-Alanine. 3-Aminopropanal + NAD+ + H2O <=> beta-Alanine + NADH + H+ (R00904, EC 1.2.1.3). Catalysed by aldehyde dehydrogenase (NAD+): EKH57_06470.
- L-Glutamate + L-Cysteine <=> gamma-L-Glutamyl-L-cysteine. ATP + L-Glutamate + L-Cysteine <=> ADP + Orthophosphate + gamma-L-Glutamyl-L-cysteine (R00894, EC 6.3.2.2). Catalysed by glutamate---cysteine ligase / carboxylate-amine ligase: EKH57_06160.
- 1D-myo-Inositol 3-phosphate <=> myo-Inositol. 1D-myo-Inositol 3-phosphate + H2O <=> myo-Inositol + Orthophosphate (R01187, EC 3.1.3.25). Catalysed by myo-inositol-1(or 4)-monophosphatase: EKH57_13490.
- N4-Acetylaminobutanal <=> 4-Acetamidobutanoate. N4-Acetylaminobutanal + NAD+ + H2O <=> 4-Acetamidobutanoate + NADH + H+ (R05050, EC 1.2.1.3). Catalysed by aldehyde dehydrogenase (NAD+): EKH57_06470.
- (S)-Malate <=> Pyruvate + CO2. (S)-Malate + NADP+ <=> Pyruvate + CO2 + NADPH + H+ (R00216, EC 1.1.1.40). Catalysed by malate dehydrogenase (oxaloacetate-decarboxylating)(NADP+): EKH57_02670.
- 3'-Phosphoadenylyl sulfate <=> Sulfite. Thioredoxin + 3'-Phosphoadenylyl sulfate <=> Thioredoxin disulfide + Sulfite + Adenosine 3',5'-bisphosphate (R02021, EC 1.8.4.8). Catalysed by phosphoadenosine phosphosulfate reductase: EKH57_04915.
- UDP-alpha-D-galactose <=> UDP-glucose. UDP-glucose <=> UDP-alpha-D-galactose (R00291, EC 5.1.3.2). Catalysed by UDP-glucose 4-epimerase: EKH57_04935, EKH57_05690, EKH57_10535.
- 2-Oxo-2,3-dihydrofuran-5-acetate <=> 3-Oxoadipate. 2-Oxo-2,3-dihydrofuran-5-acetate + H2O <=> 3-Oxoadipate (R02991, EC 3.1.1.24). Catalysed by 3-oxoadipate enol-lactonase: EKH57_07710.
- 2,5-Dioxopentanoate <=> 2-Oxoglutarate. 2,5-Dioxopentanoate + NADP+ + H2O <=> 2-Oxoglutarate + NADPH + H+ (R00264, EC 1.2.1.3). Catalysed by aldehyde dehydrogenase (NAD+): EKH57_06470.
- GMP <=> Guanosine. GMP + H2O <=> Guanosine + Orthophosphate (R01227, EC 3.1.3.5). Catalysed by 5'-nucleotidase: EKH57_15655; 5'/3'-nucleotidase: surE; 5'-nucleotidase / UDP-sugar diphosphatase: EKH57_02920.
- Phosphatidylserine <=> Phosphatidylethanolamine. Phosphatidylserine <=> Phosphatidylethanolamine + CO2 (R02055, EC 4.1.1.65). Catalysed by phosphatidylserine decarboxylase: EKH57_12310.
- Dihydrolipoylprotein <=> Enzyme N6-(dihydrolipoyl)lysine. Dihydrolipoylprotein + Lipoyl-carrier protein E2 <=> Glycine cleavage system H + Enzyme N6-(dihydrolipoyl)lysine (R12432, EC 2.3.1.204). Catalysed by lipoyl-[GcvH]:protein N-lipoyltransferase: EKH57_05965.
- L-Arogenate <=> L-Phenylalanine. L-Arogenate <=> L-Phenylalanine + H2O + CO2 (R00691, EC 4.2.1.51). Catalysed by prephenate dehydratase: pheA.
- UDP-glucose <=> UDP-6-sulfoquinovose. UDP-glucose + Sulfite <=> UDP-6-sulfoquinovose + H2O (R05775, EC 3.13.1.1). Catalysed by UDP-sulfoquinovose synthase: EKH57_05680.
- O-Acetyl-L-serine + Hydrogen sulfide <=> L-Cysteine. O-Acetyl-L-serine + Hydrogen sulfide <=> L-Cysteine + Acetate (R00897, EC 2.5.1.47). Catalysed by cysteine synthase: EKH57_03150.
- Starch <=> D-Glucose 1-phosphate. Starch + Orthophosphate <=> Amylose + D-Glucose 1-phosphate (R02111, EC 2.4.1.1). Catalysed by 4-alpha-glucanotransferase: malQ (EKH57_02560).
- D-Glucose 1-phosphate <=> D-Glucose 6-phosphate (R08639, EC 5.4.2.2). Catalysed by phosphomannomutase / phosphoglucomutase: glmM.
- GDP-4-dehydro-6-deoxy-D-mannose <=> GDP-L-fucose. GDP-L-fucose + NADP+ <=> GDP-4-dehydro-6-deoxy-D-mannose + NADPH + H+ (R05692, EC 1.1.1.271). Catalysed by GDP-L-fucose synthase: EKH57_05620.
- Hexadecanoic acid <=> Palmitoyl-CoA. ATP + Hexadecanoic acid + CoA <=> AMP + Palmitoyl-CoA + Diphosphate (R01280, EC 6.2.1.3). Catalysed by long-chain-fatty-acid---CoA ligase: EKH57_03275.
- Ubiquinone + NADH + H+ => Ubiquinol + NAD+. Ubiquinone + NADH + H+ + 4 H+ <=> Ubiquinol + NAD+ + 4 H+ (R11945, EC 7.1.1.2). Catalysed by NADH-quinone oxidoreductase subunit A: EKH57_07795; NADH-quinone oxidoreductase subunit B: EKH57_07790; NADH-quinone oxidoreductase subunit H: EKH57_07780; NADH-quinone oxidoreductase subunit I: EKH57_07775; NADH-quinone oxidoreductase subunit K: nuoK (EKH57_07760); NADH-quinone oxidoreductase subunit L: EKH57_07755; NADH-quinone oxidoreductase subunit M: EKH57_07750; NADH-quinone oxidoreductase subunit N: EKH57_07745; NADH-quinone oxidoreductase subunit C/D: EKH57_07785.
- D-Ribose 5-phosphate <=> 5-Phospho-alpha-D-ribose 1-diphosphate. ATP + D-Ribose 5-phosphate <=> AMP + 5-Phospho-alpha-D-ribose 1-diphosphate (R01049, EC 2.7.6.1). Catalysed by ribose-phosphate pyrophosphokinase: prs (EKH57_14975).
- D-Ribose 5-phosphate + D-Glyceraldehyde 3-phosphate + L-Glutamine <=> Pyridoxal phosphate. D-Ribose 5-phosphate + D-Glyceraldehyde 3-phosphate + L-Glutamine <=> Pyridoxal phosphate + L-Glutamate + 3 H2O + Orthophosphate (R10089, EC 4.3.3.6). Catalysed by pyridoxal 5'-phosphate synthase pdxS subunit: pdxS (EKH57_16960); pyridoxal 5'-phosphate synthase pdxT subunit: pdxT (EKH57_10140).
- 2-Oxoadipate <=> Glutaryl-CoA. 2-Oxoadipate + CoA + NAD+ <=> Glutaryl-CoA + CO2 + NADH + H+ (R01933, EC 1.2.1.-). Catalysed by dihydrolipoyl dehydrogenase: lpdA.
- 3-Oxostearoyl-[acp] <=> (3R)-3-Hydroxyoctadecanoyl-[acyl-carrier protein]. 3-Oxostearoyl-[acp] + NADPH + H+ <=> (3R)-3-Hydroxyoctadecanoyl-[acyl-carrier protein] + NADP+ (R07763, EC 1.1.1.100). Catalysed by 3-oxoacyl-[acyl-carrier protein] reductase: EKH57_01895, EKH57_14615.
- Octanoic acid <=> [Lipoyl-carrier protein E2]-N6-octanoyl-L-lysine. ATP + Octanoic acid + Lipoyl-carrier protein E2 <=> [Lipoyl-carrier protein E2]-N6-octanoyl-L-lysine + AMP + Diphosphate (R12429, EC 6.3.1.20). Catalysed by lipoate---protein ligase: EKH57_08795.
- Acetoacetyl-CoA <=> (S)-3-Hydroxybutanoyl-CoA. (S)-3-Hydroxybutanoyl-CoA + NADP+ <=> Acetoacetyl-CoA + NADPH + H+ (R01976, EC 1.1.1.157). Catalysed by 3-hydroxybutyryl-CoA dehydrogenase: EKH57_12875.
- 3-Oxopropanoate <=> beta-Alanine. beta-Alanine + 2-Oxoglutarate <=> 3-Oxopropanoate + L-Glutamate (R00908, EC 2.6.1.19). Catalysed by 4-aminobutyrate aminotransferase: EKH57_14065.
- Propanoyl-CoA <=> 2-Methylacetoacetyl-CoA. Propanoyl-CoA + Acetyl-CoA <=> CoA + 2-Methylacetoacetyl-CoA (R00927, EC 2.3.1.16). Catalysed by acetyl-CoA acyltransferase: EKH57_01720.
- L-Glutamate <=> L-Glutamine. L-Glutamine + H2O <=> L-Glutamate + Ammonia (R00256, EC 3.5.1.2, 6.3.5.5). Catalysed by carbamoyl-phosphate synthase large subunit: EKH57_02365; carbamoyl-phosphate synthase small subunit: EKH57_13390; phosphoribosylformylglycinamidine synthase subunit PurQ / glutaminase: purQ.
- 2-Oxoglutarate <=> L-Glutamate. L-Glutamate + NAD+ + H2O <=> 2-Oxoglutarate + Ammonia + NADH + H+ (R00243, EC 1.4.1.3). Catalysed by glutamate dehydrogenase (NAD(P)+): EKH57_06570, EKH57_06785, EKH57_16905.
- (4R)-4-Hydroxy-2-oxoglutarate <=> L-erythro-4-Hydroxyglutamate. L-erythro-4-Hydroxyglutamate + 2-Oxoglutarate <=> (4R)-4-Hydroxy-2-oxoglutarate + L-Glutamate (R05052, EC 2.6.1.1). Catalysed by aspartate aminotransferase: EKH57_03000, EKH57_06960.
- L-Serine + Glyoxylate <=> Glycine + Hydroxypyruvate. L-Serine + Pyruvate <=> Hydroxypyruvate + L-Alanine (R00585, EC 2.6.1.51). Catalysed by alanine-glyoxylate transaminase / serine-glyoxylate transaminase / serine-pyruvate transaminase: EKH57_04820.
- Glycine <=> L-Threonine. L-Threonine <=> Glycine + Acetaldehyde (R00751, EC 4.1.2.48). Catalysed by threonine aldolase: EKH57_03825.
- L-Aspartate <=> D-Aspartate (R00491, EC 5.1.1.13). Catalysed by aspartate racemase: EKH57_10915.
- Acetate <=> Acetyl-CoA. ATP + Acetate + CoA <=> ADP + Acetyl-CoA + Orthophosphate (R00229, EC 6.2.1.13). Catalysed by acetate---CoA ligase (ADP-forming): EKH57_09825.
- Acetate <=> Acetyl adenylate. ATP + Acetate <=> Diphosphate + Acetyl adenylate (R00316, EC 6.2.1.1). Catalysed by acetyl-CoA synthetase: EKH57_03345, acs.
- Acetyl adenylate <=> Acetyl-CoA. Acetyl adenylate + CoA <=> AMP + Acetyl-CoA (R00236, EC 6.2.1.1). Catalysed by acetyl-CoA synthetase: EKH57_03345, acs.
- Acetaldehyde <=> Acetate. Acetaldehyde + NAD+ + H2O <=> Acetate + NADH + H+ (R00710, EC 1.2.1.3). Catalysed by aldehyde dehydrogenase (NAD+): EKH57_06470.
- alpha-D-Ribose 1,2-cyclic phosphate 5-phosphate <=> D-Ribose 1,5-bisphosphate. alpha-D-Ribose 1,2-cyclic phosphate 5-phosphate + H2O <=> D-Ribose 1,5-bisphosphate (R10205, EC 3.1.4.55). Catalysed by phosphoribosyl 1,2-cyclic phosphate phosphodiesterase: EKH57_12400.
- Pyruvate <=> Acetyl phosphate. Pyruvate + Orthophosphate + Oxygen <=> Acetyl phosphate + Hydrogen peroxide + CO2 (R00207, EC 1.2.3.3). Catalysed by pyruvate oxidase: EKH57_01545.
- Acetyl phosphate <=> Acetate. Acetyl phosphate + H2O <=> Acetate + Orthophosphate (R00317, EC 3.6.1.7). Catalysed by acylphosphatase: EKH57_04670.
- Pyruvate <=> L-Cysteine. L-Cysteine + H2O <=> Hydrogen sulfide + Pyruvate + Ammonia (R00782, EC 4.4.1.1). Catalysed by cystathionine gamma-lyase: EKH57_02720.
- L-Cystine <=> Thiocysteine. L-Cystine + H2O <=> Pyruvate + Ammonia + Thiocysteine (R02408, EC 4.4.1.1). Catalysed by cystathionine gamma-lyase: EKH57_02720.
- L-Cysteate <=> 3-Sulfopyruvate. L-Cysteate + 2-Oxoglutarate <=> 3-Sulfopyruvate + L-Glutamate (R02433, EC 2.6.1.1). Catalysed by aspartate aminotransferase: EKH57_03000, EKH57_06960.
- Pyruvate <=> Mercaptopyruvate. Mercaptopyruvate + Thioredoxin <=> Hydrogen sulfide + Pyruvate + Thioredoxin disulfide (R03105, EC 2.8.1.2). Catalysed by thiosulfate/3-mercaptopyruvate sulfurtransferase: EKH57_01850, EKH57_16785.
- 3-Sulfinylpyruvate <=> 3-Sulfino-L-alanine. 3-Sulfino-L-alanine + 2-Oxoglutarate <=> 3-Sulfinylpyruvate + L-Glutamate (R02619, EC 2.6.1.1). Catalysed by aspartate aminotransferase: EKH57_03000, EKH57_06960.
- Mercaptopyruvate <=> L-Cysteine. L-Cysteine + 2-Oxoglutarate <=> Mercaptopyruvate + Glutamate (R00896, EC 2.6.1.1). Catalysed by aspartate aminotransferase: EKH57_03000, EKH57_06960.
- Phosphoenolpyruvate <=> Pyruvate. Nucleoside triphosphate + Pyruvate <=> NDP + Phosphoenolpyruvate (R02320, EC 2.7.1.40). Catalysed by pyruvate kinase: pyk.
- Phosphoenolpyruvate <=> Enolpyruvoyl-2-diphospho-5'-guanosine. Phosphoenolpyruvate + GTP <=> Enolpyruvoyl-2-diphospho-5'-guanosine + Diphosphate (R12646, EC 2.7.7.105). Catalysed by 2-phospho-L-lactate/phosphoenolpyruvate guanylyltransferase: cofC.
- Enolpyruvoyl-2-diphospho-5'-guanosine <=> Dehydro coenzyme F420-0. Enolpyruvoyl-2-diphospho-5'-guanosine + 7,8-Didemethyl-8-hydroxy-5-deazariboflavin <=> GMP + Dehydro coenzyme F420-0 (R12648, EC 2.7.8.28). Catalysed by LPPG:FO 2-phospho-L-lactate transferase: EKH57_13340.
- Oxaloacetate <=> L-Aspartate. L-Aspartate + H2O + Oxygen <=> Oxaloacetate + Ammonia + Hydrogen peroxide (R00357, EC 1.4.3.16). Catalysed by L-aspartate oxidase: EKH57_14560.
- L-Threonine O-3-phosphate <=> D-1-Aminopropan-2-ol O-phosphate. L-Threonine O-3-phosphate <=> D-1-Aminopropan-2-ol O-phosphate + CO2 (R06530, EC 4.1.1.81). Catalysed by threonine-phosphate decarboxylase: EKH57_09570.
- 2-Oxoglutarate <=> Succinyl-CoA. 2-Oxoglutarate + CoA + NAD+ <=> Succinyl-CoA + CO2 + NADH + H+ (R08549, EC 1.2.1.105). Catalysed by dihydrolipoyl dehydrogenase: lpdA.
- D-Glutamate <=> D-Glutamine. D-Glutamine + H2O <=> D-Glutamate + Ammonia (R01579, EC 3.5.1.2). Catalysed by phosphoribosylformylglycinamidine synthase subunit PurQ / glutaminase: purQ.
- (3S)-Citramalyl-CoA <=> Itaconyl-CoA. (3S)-Citramalyl-CoA <=> Itaconyl-CoA + H2O (R02491, EC 4.2.1.56). Catalysed by itaconyl-CoA hydratase: EKH57_10330.
- trans,trans-Farnesyl diphosphate <=> Squalene. 2 trans,trans-Farnesyl diphosphate + NADPH + H+ <=> Squalene + 2 Diphosphate + NADP+ (R06223, EC 2.5.1.21). Catalysed by farnesyl-diphosphate farnesyltransferase: EKH57_06590.
- 5'-Methylthioadenosine <=> 5'-S-Methyl-5'-thioinosine. 5'-Methylthioadenosine + H2O <=> 5'-S-Methyl-5'-thioinosine + Ammonia (R09660, EC 3.5.4.31). Catalysed by 5-methylthioadenosine/S-adenosylhomocysteine deaminase: EKH57_11645, EKH57_15225.
- 2-Methylpropanoyl-CoA <=> 2-Methylprop-2-enoyl-CoA. 2-Methylpropanoyl-CoA + Acceptor <=> 2-Methylprop-2-enoyl-CoA + Reduced acceptor (R02661, EC 1.3.8.7). Catalysed by acyl-CoA dehydrogenase: EKH57_02530, EKH57_03705.
- (S)-Methylmalonate semialdehyde <=> Methylmalonate. (S)-Methylmalonate semialdehyde + NAD+ + H2O <=> Methylmalonate + NADH + H+ (R03869, EC 1.2.1.3). Catalysed by aldehyde dehydrogenase (NAD+): EKH57_06470.
- 2-Phenylacetamide <=> Phenylacetic acid. 2-Phenylacetamide + H2O <=> Phenylacetic acid + Ammonia (R02540, EC 3.5.1.4). Catalysed by amidase: EKH57_16990.
- L-Phenylalanine <=> 2-Phenylacetamide. L-Phenylalanine + Oxygen <=> 2-Phenylacetamide + CO2 (R00698, EC 1.11.1.21). Catalysed by catalase-peroxidase: katG (EKH57_10645).
- 4-Coumaryl alcohol <=> p-Hydroxyphenyl lignin (R04007, EC 1.11.1.21). Catalysed by catalase-peroxidase: katG.
- Coniferyl alcohol <=> Guaiacyl lignin (R02596, EC 1.11.1.21). Catalysed by catalase-peroxidase: katG.
- Sinapyl alcohol <=> Syringyl lignin (R03919, EC 1.11.1.21). Catalysed by catalase-peroxidase: katG.
- Itaconate <=> Itaconyl-CoA. ATP + Itaconate + CoA <=> ADP + Orthophosphate + Itaconyl-CoA (R02404, EC 6.2.1.5). Catalysed by succinyl-CoA synthetase alpha subunit: sucD; succinyl-CoA synthetase beta subunit: EKH57_03245.
- Glycerone phosphate <=> Methylglyoxal. Glycerone phosphate <=> Methylglyoxal + Orthophosphate (R01016, EC 4.2.3.3). Catalysed by methylglyoxal synthase: EKH57_03440.
- 6-Deoxy-5-ketofructose 1-phosphate <=> 2-Amino-3,7-dideoxy-D-threo-hept-6-ulosonic acid. L-Aspartate 4-semialdehyde + 6-Deoxy-5-ketofructose 1-phosphate <=> 2-Amino-3,7-dideoxy-D-threo-hept-6-ulosonic acid + Hydroxypyruvaldehyde phosphate (R08568, EC 2.2.1.10). Catalysed by fructose-bisphosphate aldolase / 2-amino-3,7-dideoxy-D-threo-hept-6-ulosonate synthase: EKH57_03855.
- 2-Amino-3,7-dideoxy-D-threo-hept-6-ulosonic acid <=> 3-Dehydroquinate. 2-Amino-3,7-dideoxy-D-threo-hept-6-ulosonic acid + H2O + NAD+ <=> 3-Dehydroquinate + Ammonia + NADH + H+ (R08569, EC 1.4.1.24). Catalysed by 3-dehydroquinate synthase II: EKH57_03850.
- GDP <=> GTP. GTP + Pyruvate <=> GDP + Phosphoenolpyruvate (R00430, EC 2.7.1.40). Catalysed by pyruvate kinase: pyk.
- GTP <=> 3',5'-Cyclic GMP. GTP <=> 3',5'-Cyclic GMP + Diphosphate (R00434, EC 4.6.1.1). Catalysed by adenylate cyclase, class 2: cyaB (EKH57_06770).
- 3',5'-Cyclic GMP <=> GMP. 3',5'-Cyclic GMP + H2O <=> GMP (R01234, EC 3.1.4.17). Catalysed by 3',5'-cyclic-nucleotide phosphodiesterase: EKH57_14005.
- Xanthosine 5'-phosphate <=> Xanthosine. Xanthosine 5'-phosphate + H2O <=> Xanthosine + Orthophosphate (R02719, EC 3.1.3.5). Catalysed by 5'-nucleotidase: EKH57_15655; 5'/3'-nucleotidase: surE; 5'-nucleotidase / UDP-sugar diphosphatase: EKH57_02920.
- dGTP <=> dGMP. dGTP + H2O <=> dGMP + Diphosphate (R01855, EC 3.6.1.-). Catalysed by XTP/dITP diphosphohydrolase: EKH57_14070.
- Deoxyguanosine <=> dGMP. dGMP + H2O <=> Deoxyguanosine + Orthophosphate (R01968, EC 3.1.3.5). Catalysed by 5'-nucleotidase: EKH57_15655; 5'/3'-nucleotidase: surE; 5'-nucleotidase / UDP-sugar diphosphatase: EKH57_02920.
- GTP <=> 2-Amino-5-formylamino-6-(5-phospho-D-ribosylamino)pyrimidin-4(3H)-one. GTP + 3 H2O <=> 2-Amino-5-formylamino-6-(5-phospho-D-ribosylamino)pyrimidin-4(3H)-one + 2 Orthophosphate (R07306, EC 3.5.4.29). Catalysed by GTP cyclohydrolase IIa: EKH57_07645, EKH57_14865.
- GTP <=> 7,8-Dihydroneopterin 2',3'-cyclic phosphate. GTP + H2O <=> 7,8-Dihydroneopterin 2',3'-cyclic phosphate + Formate + Diphosphate (R10348, EC 3.5.4.39). Catalysed by GTP cyclohydrolase IV: EKH57_13840.
- Dihydrofolate <=> Folate. Dihydrofolate + NAD+ <=> Folate + NADH + H+ (R02235, EC 1.5.1.3). Catalysed by dihydrofolate reductase: EKH57_09660, EKH57_14485.
- Folate <=> Tetrahydrofolate. Tetrahydrofolate + 2 NAD+ <=> Folate + 2 NADH + 2 H+ (R00937, EC 1.5.1.3). Catalysed by dihydrofolate reductase: EKH57_09660, EKH57_14485.
- Tetrahydrofolate <=> 10-Formyltetrahydrofolate. 10-Formyltetrahydrofolate + H2O <=> Formate + Tetrahydrofolate (R00944, EC 3.5.1.10). Catalysed by formyltetrahydrofolate deformylase: EKH57_03925.
- Folinic acid <=> 5,10-Methenyltetrahydrofolate. ATP + Folinic acid + H+ <=> ADP + Orthophosphate + 5,10-Methenyltetrahydrofolate (R02301, EC 6.3.3.2). Catalysed by 5-formyltetrahydrofolate cyclo-ligase: EKH57_02885.
- Tetrahydrofolate <=> 5,10-Methenyltetrahydrofolate. 5'-Phosphoribosylglycinamide + 5,10-Methenyltetrahydrofolate + H2O <=> 5'-Phosphoribosyl-N-formylglycinamide + Tetrahydrofolate (R04326, EC 2.1.2.2). Catalysed by phosphoribosylglycinamide/phosphoribosylaminoimidazolecarboxamide formyltransferase: purN.
- Folate <=> Tetrahydrofolate. Tetrahydrofolate + 2 NADP+ <=> Folate + 2 NADPH + 2 H+ (R00940, EC 1.5.1.3). Catalysed by dihydrofolate reductase: EKH57_09660, EKH57_14485.
- Dihydrofolate <=> Folate. Dihydrofolate + NADP+ <=> Folate + NADPH + H+ (R02236, EC 1.5.1.3). Catalysed by dihydrofolate reductase: EKH57_09660, EKH57_14485.
- L-Methionine <=> Methanethiol. O-Acetyl-L-homoserine + Methanethiol <=> L-Methionine + Acetate (R00651, EC 2.5.1.49). Catalysed by O-acetylhomoserine (thiol)-lyase: EKH57_11975, EKH57_12435.
- Thiosulfate <=> Sulfite. Thiosulfate + Cyanide ion <=> Sulfite + Thiocyanate (R01931, EC 2.8.1.1). Catalysed by thiosulfate/3-mercaptopyruvate sulfurtransferase: EKH57_01850, EKH57_16785.
- Adenylyl sulfate <=> P1,P4-Bis(5'-adenosyl)tetraphosphate. Adenylyl sulfate + ATP <=> Sulfate + P1,P4-Bis(5'-adenosyl)tetraphosphate (R01618, EC 2.7.7.53). Catalysed by ATP adenylyltransferase: EKH57_17035.
- AMP <=> Adenine. AMP + Diphosphate <=> Adenine + 5-Phospho-alpha-D-ribose 1-diphosphate (R00190, EC 2.4.2.7). Catalysed by adenine phosphoribosyltransferase: EKH57_04865, EKH57_09640.
- P1,P4-Bis(5'-adenosyl)tetraphosphate <=> ADP. ADP + ATP <=> Orthophosphate + P1,P4-Bis(5'-adenosyl)tetraphosphate (R00126, EC 2.7.7.53). Catalysed by ATP adenylyltransferase: EKH57_17035.
- ATP <=> 3',5'-Cyclic AMP. ATP <=> 3',5'-Cyclic AMP + Diphosphate (R00089, EC 4.6.1.1). Catalysed by adenylate cyclase, class 2: cyaB.
- 3',5'-Cyclic AMP <=> AMP. 3',5'-Cyclic AMP + H2O <=> AMP (R00191, EC 3.1.4.17). Catalysed by 3',5'-cyclic-nucleotide phosphodiesterase: EKH57_14005.
- dATP <=> dADP. dATP + Pyruvate <=> dADP + Phosphoenolpyruvate (R01138, EC 2.7.1.40). Catalysed by pyruvate kinase: pyk.
- dADP <=> dAMP. ATP + dAMP <=> ADP + dADP (R01547, EC 2.7.4.3). Catalysed by adenylate kinase: EKH57_02305, EKH57_13995; adenylate kinase: EKH57_04435.
- dAMP <=> Deoxyadenosine. dAMP + H2O <=> Deoxyadenosine + Orthophosphate (R02088, EC 3.1.3.5). Catalysed by 5'-nucleotidase: EKH57_15655; 5'/3'-nucleotidase: surE; 5'-nucleotidase / UDP-sugar diphosphatase: EKH57_02920.
- Cob(I)yrinate a,c diamide <=> Adenosyl cobyrinate a,c diamide. Cob(I)yrinate a,c diamide + ATP <=> Adenosyl cobyrinate a,c diamide + Triphosphate (R05220, EC 2.5.1.17). Catalysed by cob(I)alamin adenosyltransferase: EKH57_17310; cob(I)alamin adenosyltransferase: EKH57_09580.
- 1-(5'-Phosphoribosyl)-5-amino-4-imidazolecarboxamide <=> 5-Amino-4-imidazolecarboxyamide. 1-(5'-Phosphoribosyl)-5-amino-4-imidazolecarboxamide + Diphosphate <=> 5-Amino-4-imidazolecarboxyamide + 5-Phospho-alpha-D-ribose 1-diphosphate (R04378, EC 2.4.2.7). Catalysed by adenine phosphoribosyltransferase: EKH57_04865, EKH57_09640.
- 2-Oxobutanoate <=> Propanoyl-CoA. 2 Oxidized ferredoxin + 2-Oxobutanoate + CoA <=> 2 Reduced ferredoxin + Propanoyl-CoA + CO2 + 2 H+ (R01199, EC 1.2.7.1). Catalysed by pyruvate ferredoxin oxidoreductase alpha subunit: EKH57_07485; pyruvate ferredoxin oxidoreductase beta subunit: EKH57_07490.
- D-Fructose <=> D-Fructose 6-phosphate. ATP + D-Fructose <=> ADP + D-Fructose 6-phosphate (R00760, EC 2.7.1.4). Catalysed by fructokinase: EKH57_05845.
- D-Fructose 1-phosphate <=> Glycerone phosphate. D-Fructose 1-phosphate <=> Glycerone phosphate + D-Glyceraldehyde (R02568, EC 4.1.2.13). Catalysed by fructose-bisphosphate aldolase, class I: EKH57_12885; fructose-bisphosphate aldolase / 2-amino-3,7-dideoxy-D-threo-hept-6-ulosonate synthase: EKH57_03855.
- beta-D-Glucose <=> beta-D-Glucose 6-phosphate. ATP + beta-D-Glucose <=> ADP + beta-D-Glucose 6-phosphate (R01600, EC 2.7.1.2). Catalysed by glucokinase: EKH57_11550.
- alpha-D-Glucose <=> Dextrin. Dextrin + H2O <=> D-Glucose + Dextrin (R01791, EC 3.2.1.10, 3.2.1.3). Catalysed by glucoamylase: EKH57_01475, EKH57_08710; oligo-1,6-glucosidase: EKH57_05850; glucan 1,4-alpha-glucosidase: EKH57_11530.
- CMP <=> Cytidine. CMP + H2O <=> Cytidine + Orthophosphate (R00511, EC 3.1.3.5). Catalysed by 5'-nucleotidase: EKH57_15655; 5'/3'-nucleotidase: surE; 5'-nucleotidase / UDP-sugar diphosphatase: EKH57_02920.
- Cytidine <=> Uridine. Cytidine + H2O <=> Uridine + Ammonia (R01878, EC 3.5.4.5). Catalysed by cytidine deaminase: cdd (EKH57_07570).
- CMP <=> Cytidine. ATP + Cytidine <=> ADP + CMP (R00513, EC 2.7.1.48). Catalysed by uridine kinase: EKH57_02215.
- CMP <=> Cytidine. UTP + Cytidine <=> UDP + CMP (R00516). Catalysed by uridine kinase: EKH57_02215.
- CMP <=> Cytidine. GTP + Cytidine <=> GDP + CMP (R00517, EC 2.7.1.48). Catalysed by uridine kinase: EKH57_02215.
- CMP <=> Cytidine. dATP + Cytidine <=> dADP + CMP (R01548). Catalysed by uridine kinase: EKH57_02215.
- CMP <=> Cytidine. dGTP + Cytidine <=> dGDP + CMP (R02091). Catalysed by uridine kinase: EKH57_02215.
- CMP <=> Cytidine. dCTP + Cytidine <=> dCDP + CMP (R02371). Catalysed by uridine kinase: EKH57_02215.
- CMP <=> Cytidine. dUTP + Cytidine <=> dUDP + CMP (R02372). Catalysed by uridine kinase: EKH57_02215.
- CDP <=> CMP. ATP + CMP <=> ADP + CDP (R00512, EC 2.7.4.25). Catalysed by CMP/dCMP kinase: EKH57_00770, EKH57_03880.
